One subsystem of Mada85 (Talon-Jost/SynCom), a genome-scale metabolic model of an organism or community that the file does not name: 3 reactions and 2 genes.

1. Phosphatidylcholine phosphatidohydrolase, EC 3.1.4.4
   H2O + Lecithin <=> Choline + 1,2-diacyl-sn-glycerol 3-phosphate  (cytosol)
   Genes: gnl_DSMZ_unitig_0_quiver_consensus_2025921_2024389 or gnl_DSMZ_unitig_0_quiver_consensus_2923388_2924977

2. Phosphatidylethanolamine phosphatidohydrolase, EC 3.1.4.4
   H2O + H+ + Phosphatidylethanolamine => 1,2-diacyl-sn-glycerol 3-phosphate + Aminoethanol  (cytosol)
   Genes: gnl_DSMZ_unitig_0_quiver_consensus_2025921_2024389 or gnl_DSMZ_unitig_0_quiver_consensus_2923388_2924977

3. rxn07262, EC 3.1.4.4
   H2O + H+ + Plasmenylethanolamine => Aminoethanol + 2-Acyl-1-(1-alkenyl)-sn-glycero-3-phosphate  (cytosol)
   Genes: gnl_DSMZ_unitig_0_quiver_consensus_2025921_2024389 or gnl_DSMZ_unitig_0_quiver_consensus_2923388_2924977

Subsystem: phosphatidate metabolism, as a signaling molecule